modelKMX_Amylase (edkerk/pcSecYeastSpecies): Transport (part 68 of 102)
Organism: an organism or community that the file does not name
21476 reactions and 269 genes.
The model file names no subsystems; reactions are grouped by the subsystem or pathway that their identifiers have in BiGG, VMH, KEGG or MetaCyc, so a group may be only a fragment of its pathway.

- KLMA_70301_folding [cell envelope] => r 1416 2 rvs complex [cytoplasm]. r_1416_2_rvs_complex_formation, no gene assigned.
- KLMA_70301_folding [cell envelope] => r 1418 2 fwd complex [cytoplasm]. r_1418_2_fwd_complex_formation, no gene assigned.
- KLMA_70301_folding [cell envelope] => r 1418 2 rvs complex [cytoplasm]. r_1418_2_rvs_complex_formation, no gene assigned.
- KLMA_70301_folding [cell envelope] => r 1423 2 fwd complex [cytoplasm]. r_1423_2_fwd_complex_formation, no gene assigned.
- KLMA_70301_folding [cell envelope] => r 1423 2 rvs complex [cytoplasm]. r_1423_2_rvs_complex_formation, no gene assigned.
- KLMA_70301_folding [cell envelope] => r 1424 2 fwd complex [cytoplasm]. r_1424_2_fwd_complex_formation, no gene assigned.
- KLMA_70301_folding [cell envelope] => r 1424 2 rvs complex [cytoplasm]. r_1424_2_rvs_complex_formation, no gene assigned.
- KLMA 70307 peptide [cytoplasm] => KLMA_70307_peptide [mitochondrial membrane]. Importing KLMA_70307 into mm, no gene assigned.
- KLMA_70307_subunit [mitochondrial membrane] => KLMA 70307 subunit [cytoplasm]. export KLMA_70307 subunit from mm, no gene assigned.
- H2O [cytoplasm] + KLMA 70313 translocate 3 [cytoplasm] => KLMA_70313 [endoplasmic reticulum] + KLMA_70313_sp [endoplasmic reticulum]. KLMA_70313 Signal peptidase, no gene assigned.
- 2 dolichyl D-mannosyl phosphate [endoplasmic reticulum] + KLMA_70313 [endoplasmic reticulum] => 2 dolichyl phosphate[endoplasmic reticulum] + KLMA_70313_OG_M1 [endoplasmic reticulum]. KLMA_70313_OG_EROG_Pmt2p_Pmt5p_Pmt1p_Pmt6p_Pmt4p_Pmt3p_complex ER O-glycosylation, no gene assigned.
- 3 Glucose(3)Mannose(9)GlucoseNAc(2)-PP-dolichol [endoplasmic reticulum] + KLMA_70313_OG_M1 [endoplasmic reticulum] => 3 dolichyl phosphate[endoplasmic reticulum] + KLMA_70313_OG_M1_G3M9 [endoplasmic reticulum]. KLMA_70313_OG_M1_ERNG_NG_OSTC_complex ER N-glycosylation, no gene assigned.
- KLMA_70313_sp [endoplasmic reticulum] => KLMA 70313 sp [cytoplasm]. KLMA_70313_export sp to cytosol, no gene assigned.
- 8 Ubiquitin for Transfer [cytoplasm] + KLMA_70313_OG_M1_M9_misf_G5 [endoplasmic reticulum] => 8 Ubiquitin [cytoplasm] + KLMA 70313 OG M1 M9 misf G6 [cytoplasm]. KLMA_70313_OG_M1_M9_Survaliancecplx formation of misfoled protein_Yos9p_Hrd1p_Hrd3p, no gene assigned.
- KLMA 70313 OG M1 M9 misf G6 [cytoplasm] => 6 N-acetyl-alpha-D-glucosamine 1-phosphate [cytoplasm] + 23 D-mannose [endoplasmic reticulum] + KLMA 70313 misfolding [cytoplasm]. KLMA 70313 OG M1 M9 ERAD sec Dsk2p Rad23p Png1p Uba1p complex, no gene assigned.
- KLMA 70313 OG M1 M8 GNG G4 GOG G2 mature[Golgi] [Golgi] => KLMA_70313_folding [mitochondrial membrane]. KLMA 70313 OG M1 M8 GNG G4 GOG G2 mature transportFromGolgiToOthercompartment, no gene assigned.
- KLMA_70313_folding [mitochondrial membrane] => r 1035 complex [cytoplasm]. r_1035_complex_formation, no gene assigned.
- KLMA 70339 peptide [cytoplasm] => KLMA 70339 peptide [mitochondrion]. Importing KLMA_70339 into m, no gene assigned.
- KLMA 70339 subunit [mitochondrion] => KLMA 70339 subunit [cytoplasm]. export KLMA_70339 subunit from m, no gene assigned.
- 8 ATP [cytoplasm] + 8 H2O [cytoplasm] + KLMA 70354 translocate 3 [cytoplasm] => 8 H+ [cytoplasm] + 8 ADP [cytoplasm] + 8 phosphate [cytoplasm] + KLMA_70354 [endoplasmic reticulum]. KLMA_70354_Post_translation_PSTA_sec_BIP_NEFS_complex, no gene assigned.
- 8 Ubiquitin for Transfer [cytoplasm] + KLMA_70354_misf_G5 [endoplasmic reticulum] => 8 Ubiquitin [cytoplasm] + KLMA 70354 misf G6 [cytoplasm]. KLMA_70354_Survaliancecplx formation of misfoled protein_Yos9p_Hrd1p_Hrd3p, no gene assigned.
- H2O [cytoplasm] + GTP [cytoplasm] + KLMA 70354 mature[Golgi] [Golgi] => H+ [cytoplasm] + phosphate [cytoplasm] + GDP [cytoplasm] + KLMA_70354_folding [cell envelope]. KLMA 70354 mature LDSV Arf1p Sec3p Sec5p Sec6p Sec8p Sec10p Sec15p Exo70p Exo84p Sec4p Chc1p Clc1p, no gene assigned.
- KLMA_70354_folding [cell envelope] => r 1405 1 fwd complex [cytoplasm]. r_1405_1_fwd_complex_formation, no gene assigned.
- KLMA_70354_folding [cell envelope] => r 1405 1 rvs complex [cytoplasm]. r_1405_1_rvs_complex_formation, no gene assigned.
- KLMA_70354_folding [cell envelope] => r 1406 1 fwd complex [cytoplasm]. r_1406_1_fwd_complex_formation, no gene assigned.
- KLMA_70354_folding [cell envelope] => r 1406 1 rvs complex [cytoplasm]. r_1406_1_rvs_complex_formation, no gene assigned.
- KLMA_70354_folding [cell envelope] => r 1407 1 fwd complex [cytoplasm]. r_1407_1_fwd_complex_formation, no gene assigned.
- KLMA_70354_folding [cell envelope] => r 1407 1 rvs complex [cytoplasm]. r_1407_1_rvs_complex_formation, no gene assigned.
- KLMA_70354_folding [cell envelope] => r 1408 1 fwd complex [cytoplasm]. r_1408_1_fwd_complex_formation, no gene assigned.
- KLMA_70354_folding [cell envelope] => r 1408 1 rvs complex [cytoplasm]. r_1408_1_rvs_complex_formation, no gene assigned.
- KLMA_70354_folding [cell envelope] => r 1409 1 fwd complex [cytoplasm]. r_1409_1_fwd_complex_formation, no gene assigned.
- KLMA_70354_folding [cell envelope] => r 1409 1 rvs complex [cytoplasm]. r_1409_1_rvs_complex_formation, no gene assigned.
- KLMA_70354_folding [cell envelope] => r 1412 1 fwd complex [cytoplasm]. r_1412_1_fwd_complex_formation, no gene assigned.
- KLMA_70354_folding [cell envelope] => r 1412 1 rvs complex [cytoplasm]. r_1412_1_rvs_complex_formation, no gene assigned.
- KLMA_70354_folding [cell envelope] => r 1413 1 fwd complex [cytoplasm]. r_1413_1_fwd_complex_formation, no gene assigned.
- KLMA_70354_folding [cell envelope] => r 1413 1 rvs complex [cytoplasm]. r_1413_1_rvs_complex_formation, no gene assigned.
- KLMA_70354_folding [cell envelope] => r 1416 1 fwd complex [cytoplasm]. r_1416_1_fwd_complex_formation, no gene assigned.
- KLMA_70354_folding [cell envelope] => r 1416 1 rvs complex [cytoplasm]. r_1416_1_rvs_complex_formation, no gene assigned.
- KLMA_70354_folding [cell envelope] => r 1417 1 fwd complex [cytoplasm]. r_1417_1_fwd_complex_formation, no gene assigned.
- KLMA_70354_folding [cell envelope] => r 1417 1 rvs complex [cytoplasm]. r_1417_1_rvs_complex_formation, no gene assigned.
- KLMA_70354_folding [cell envelope] => r 1418 1 fwd complex [cytoplasm]. r_1418_1_fwd_complex_formation, no gene assigned.
- KLMA_70354_folding [cell envelope] => r 1418 1 rvs complex [cytoplasm]. r_1418_1_rvs_complex_formation, no gene assigned.
- KLMA_70354_folding [cell envelope] => r 1419 1 fwd complex [cytoplasm]. r_1419_1_fwd_complex_formation, no gene assigned.
- KLMA_70354_folding [cell envelope] => r 1419 1 rvs complex [cytoplasm]. r_1419_1_rvs_complex_formation, no gene assigned.
- KLMA_70354_folding [cell envelope] => r 1423 1 fwd complex [cytoplasm]. r_1423_1_fwd_complex_formation, no gene assigned.
- KLMA_70354_folding [cell envelope] => r 1423 1 rvs complex [cytoplasm]. r_1423_1_rvs_complex_formation, no gene assigned.
- KLMA_70354_folding [cell envelope] => r 1424 1 fwd complex [cytoplasm]. r_1424_1_fwd_complex_formation, no gene assigned.
- KLMA_70354_folding [cell envelope] => r 1424 1 rvs complex [cytoplasm]. r_1424_1_rvs_complex_formation, no gene assigned.
- KLMA_70354_folding [cell envelope] => r 1425 1 fwd complex [cytoplasm]. r_1425_1_fwd_complex_formation, no gene assigned.
- KLMA_70354_folding [cell envelope] => r 1425 1 rvs complex [cytoplasm]. r_1425_1_rvs_complex_formation, no gene assigned.
- KLMA_70354_folding [cell envelope] => r 1429 1 fwd complex [cytoplasm]. r_1429_1_fwd_complex_formation, no gene assigned.
- KLMA_70354_folding [cell envelope] => r 1429 1 rvs complex [cytoplasm]. r_1429_1_rvs_complex_formation, no gene assigned.
- KLMA_70354_folding [cell envelope] => r 1430 1 fwd complex [cytoplasm]. r_1430_1_fwd_complex_formation, no gene assigned.
- KLMA_70354_folding [cell envelope] => r 1430 1 rvs complex [cytoplasm]. r_1430_1_rvs_complex_formation, no gene assigned.
- KLMA_70354_folding [cell envelope] => r 1431 1 fwd complex [cytoplasm]. r_1431_1_fwd_complex_formation, no gene assigned.
- KLMA_70354_folding [cell envelope] => r 1431 1 rvs complex [cytoplasm]. r_1431_1_rvs_complex_formation, no gene assigned.
- KLMA_70354_folding [cell envelope] => r 1432 1 fwd complex [cytoplasm]. r_1432_1_fwd_complex_formation, no gene assigned.
- KLMA_70354_folding [cell envelope] => r 1432 1 rvs complex [cytoplasm]. r_1432_1_rvs_complex_formation, no gene assigned.
- KLMA_70354_folding [cell envelope] => r 1433 1 fwd complex [cytoplasm]. r_1433_1_fwd_complex_formation, no gene assigned.
- KLMA_70354_folding [cell envelope] => r 1433 1 rvs complex [cytoplasm]. r_1433_1_rvs_complex_formation, no gene assigned.
- KLMA_70354_folding [cell envelope] => r 1437 1 fwd complex [cytoplasm]. r_1437_1_fwd_complex_formation, no gene assigned.
- KLMA_70354_folding [cell envelope] => r 1437 1 rvs complex [cytoplasm]. r_1437_1_rvs_complex_formation, no gene assigned.
- KLMA_70354_folding [cell envelope] => r 1442 1 fwd complex [cytoplasm]. r_1442_1_fwd_complex_formation, no gene assigned.
- KLMA_70354_folding [cell envelope] => r 1442 1 rvs complex [cytoplasm]. r_1442_1_rvs_complex_formation, no gene assigned.
- KLMA_70354_folding [cell envelope] => r 1444 1 fwd complex [cytoplasm]. r_1444_1_fwd_complex_formation, no gene assigned.
- KLMA_70354_folding [cell envelope] => r 1444 1 rvs complex [cytoplasm]. r_1444_1_rvs_complex_formation, no gene assigned.
- KLMA_70354_folding [cell envelope] => r 1445 1 fwd complex [cytoplasm]. r_1445_1_fwd_complex_formation, no gene assigned.
- KLMA_70354_folding [cell envelope] => r 1445 1 rvs complex [cytoplasm]. r_1445_1_rvs_complex_formation, no gene assigned.
- KLMA_70354_folding [cell envelope] => r 1452 1 fwd complex [cytoplasm]. r_1452_1_fwd_complex_formation, no gene assigned.
- KLMA_70354_folding [cell envelope] => r 1452 1 rvs complex [cytoplasm]. r_1452_1_rvs_complex_formation, no gene assigned.
- KLMA_70354_folding [cell envelope] => r 1455 1 fwd complex [cytoplasm]. r_1455_1_fwd_complex_formation, no gene assigned.
- KLMA_70354_folding [cell envelope] => r 1455 1 rvs complex [cytoplasm]. r_1455_1_rvs_complex_formation, no gene assigned.
- KLMA 70359 peptide [cytoplasm] => KLMA 70359 peptide [mitochondrion]. Importing KLMA_70359 into m, no gene assigned.
- KLMA 70359 subunit [mitochondrion] => KLMA 70359 subunit [cytoplasm]. export KLMA_70359 subunit from m, no gene assigned.
- H2O [cytoplasm] + KLMA 70377 translocate 3 [cytoplasm] => KLMA_70377 [endoplasmic reticulum] + KLMA_70377_sp [endoplasmic reticulum]. KLMA_70377 Signal peptidase, no gene assigned.
- 3 Glucose(3)Mannose(9)GlucoseNAc(2)-PP-dolichol [endoplasmic reticulum] + KLMA_70377 [endoplasmic reticulum] => 3 dolichyl phosphate[endoplasmic reticulum] + KLMA_70377_G3M9 [endoplasmic reticulum]. KLMA_70377_ERNG_NG_OSTC_complex ER N-glycosylation, no gene assigned.
- KLMA_70377_sp [endoplasmic reticulum] => KLMA 70377 sp [cytoplasm]. KLMA_70377_export sp to cytosol, no gene assigned.
- 8 Ubiquitin for Transfer [cytoplasm] + KLMA_70377_M9_misf_G5 [endoplasmic reticulum] => 8 Ubiquitin [cytoplasm] + KLMA 70377 M9 misf G6 [cytoplasm]. KLMA 70377 M9 ERADM sec Sbh1p Sss1p Ssh1p Cdc48p Ubx2p Ufd1p Npl4p complex, no gene assigned.
- KLMA 70377 M9 misf G6 [cytoplasm] => 6 N-acetyl-alpha-D-glucosamine 1-phosphate [cytoplasm] + 21 D-mannose [endoplasmic reticulum] + KLMA 70377 misfolding [cytoplasm]. KLMA 70377 M9 ERAD sec Dsk2p Rad23p Png1p Uba1p complex, no gene assigned.
- 2 H2O [cytoplasm] + 2 GTP [cytoplasm] + KLMA 70377 M8 GNG G4 mature[Golgi] [Golgi] => 2 H+ [cytoplasm] + 2 phosphate [cytoplasm] + 2 GDP [cytoplasm] + KLMA 70377 M8 GNG G4 mature COPI G1 [cytoplasm]. KLMA 70377 M8 GNG G4 mature GLER COPI formation Arf1p Gea1p Gea2p Rer1p Erd2p Cop1p Sec26p Sec27p Sec21p Ret2p Sec28p Ret3p, no gene assigned.
- KLMA 70377 M8 GNG G4 mature COPI G1 [cytoplasm] => KLMA_70377_mature [endoplasmic reticulum]. KLMA 70377 M8 GNG G4 mature GLER COPI uncoating and fission Rer1p Ret2p Cop1p Sec27p Sec21p Bet1p, no gene assigned.
- 16 ATP [cytoplasm] + 16 H2O [cytoplasm] + KLMA 70381 translocate 3 [cytoplasm] => 16 H+ [cytoplasm] + 16 ADP [cytoplasm] + 16 phosphate [cytoplasm] + KLMA_70381 [endoplasmic reticulum]. KLMA_70381_Post_translation_PSTA_sec_BIP_NEFS_complex, no gene assigned.
- 8 Ubiquitin for Transfer [cytoplasm] + KLMA_70381_misf_G5 [endoplasmic reticulum] => 8 Ubiquitin [cytoplasm] + KLMA 70381 misf G6 [cytoplasm]. KLMA_70381_Survaliancecplx formation of misfoled protein_Yos9p_Hrd1p_Hrd3p, no gene assigned.
- H2O [cytoplasm] + GTP [cytoplasm] + KLMA 70381 mature[Golgi] [Golgi] => H+ [cytoplasm] + phosphate [cytoplasm] + GDP [cytoplasm] + KLMA_70381_folding [cell envelope]. KLMA 70381 mature LDSV Arf1p Sec3p Sec5p Sec6p Sec8p Sec10p Sec15p Exo70p Exo84p Sec4p Chc1p Clc1p, no gene assigned.
- KLMA_70381_folding [cell envelope] => r 1365 21 complex [cytoplasm]. r_1365_21_complex_formation, no gene assigned.
- 16 ATP [cytoplasm] + 16 H2O [cytoplasm] + KLMA 70382 translocate 3 [cytoplasm] => 16 H+ [cytoplasm] + 16 ADP [cytoplasm] + 16 phosphate [cytoplasm] + KLMA_70382 [endoplasmic reticulum]. KLMA_70382_Post_translation_PSTA_sec_BIP_NEFS_complex, no gene assigned.
- 8 Ubiquitin for Transfer [cytoplasm] + KLMA_70382_misf_G5 [endoplasmic reticulum] => 8 Ubiquitin [cytoplasm] + KLMA 70382 misf G6 [cytoplasm]. KLMA_70382_Survaliancecplx formation of misfoled protein_Yos9p_Hrd1p_Hrd3p, no gene assigned.
- H2O [cytoplasm] + GTP [cytoplasm] + KLMA 70382 mature[Golgi] [Golgi] => H+ [cytoplasm] + phosphate [cytoplasm] + GDP [cytoplasm] + KLMA_70382_folding [cell envelope]. KLMA 70382 mature LDSV Arf1p Sec3p Sec5p Sec6p Sec8p Sec10p Sec15p Exo70p Exo84p Sec4p Chc1p Clc1p, no gene assigned.
- KLMA_70382_folding [cell envelope] => r 1365 22 complex [cytoplasm]. r_1365_22_complex_formation, no gene assigned.
- 16 ATP [cytoplasm] + 16 H2O [cytoplasm] + KLMA 70383 translocate 3 [cytoplasm] => 16 H+ [cytoplasm] + 16 ADP [cytoplasm] + 16 phosphate [cytoplasm] + KLMA_70383 [endoplasmic reticulum]. KLMA_70383_Post_translation_PSTA_sec_BIP_NEFS_complex, no gene assigned.
- 8 Ubiquitin for Transfer [cytoplasm] + KLMA_70383_misf_G5 [endoplasmic reticulum] => 8 Ubiquitin [cytoplasm] + KLMA 70383 misf G6 [cytoplasm]. KLMA_70383_Survaliancecplx formation of misfoled protein_Yos9p_Hrd1p_Hrd3p, no gene assigned.
- H2O [cytoplasm] + GTP [cytoplasm] + KLMA 70383 mature[Golgi] [Golgi] => H+ [cytoplasm] + phosphate [cytoplasm] + GDP [cytoplasm] + KLMA_70383_folding [cell envelope]. KLMA 70383 mature LDSV Arf1p Sec3p Sec5p Sec6p Sec8p Sec10p Sec15p Exo70p Exo84p Sec4p Chc1p Clc1p, no gene assigned.
- KLMA_70383_folding [cell envelope] => r 1365 23 complex [cytoplasm]. r_1365_23_complex_formation, no gene assigned.
- 14 ATP [cytoplasm] + 14 H2O [cytoplasm] + KLMA 70384 translocate 3 [cytoplasm] => 14 H+ [cytoplasm] + 14 ADP [cytoplasm] + 14 phosphate [cytoplasm] + KLMA_70384 [endoplasmic reticulum]. KLMA_70384_Post_translation_PSTA_sec_BIP_NEFS_complex, no gene assigned.
- 8 Ubiquitin for Transfer [cytoplasm] + KLMA_70384_misf_G5 [endoplasmic reticulum] => 8 Ubiquitin [cytoplasm] + KLMA 70384 misf G6 [cytoplasm]. KLMA_70384_Survaliancecplx formation of misfoled protein_Yos9p_Hrd1p_Hrd3p, no gene assigned.
- H2O [cytoplasm] + GTP [cytoplasm] + KLMA 70384 mature[Golgi] [Golgi] => H+ [cytoplasm] + phosphate [cytoplasm] + GDP [cytoplasm] + KLMA_70384_folding [cell envelope]. KLMA 70384 mature LDSV Arf1p Sec3p Sec5p Sec6p Sec8p Sec10p Sec15p Exo70p Exo84p Sec4p Chc1p Clc1p, no gene assigned.
- KLMA_70384_folding [cell envelope] => r 1318 27 complex [cytoplasm]. r_1318_27_complex_formation, no gene assigned.
- KLMA_70384_folding [cell envelope] => r 1319 27 fwd complex [cytoplasm]. r_1319_27_fwd_complex_formation, no gene assigned.
- KLMA_70384_folding [cell envelope] => r 1319 27 rvs complex [cytoplasm]. r_1319_27_rvs_complex_formation, no gene assigned.
- KLMA_70384_folding [cell envelope] => r 1327 27 complex [cytoplasm]. r_1327_27_complex_formation, no gene assigned.
- KLMA_70384_folding [cell envelope] => r 1330 27 complex [cytoplasm]. r_1330_27_complex_formation, no gene assigned.
- KLMA_70384_folding [cell envelope] => r 1332 22 complex [cytoplasm]. r_1332_22_complex_formation, no gene assigned.
- KLMA_70384_folding [cell envelope] => r 1342 27 complex [cytoplasm]. r_1342_27_complex_formation, no gene assigned.
- KLMA_70384_folding [cell envelope] => r 1345 21 complex [cytoplasm]. r_1345_21_complex_formation, no gene assigned.
- KLMA_70384_folding [cell envelope] => r 1348 2 complex [cytoplasm]. r_1348_2_complex_formation, no gene assigned.
- KLMA_70384_folding [cell envelope] => r 1354 28 complex [cytoplasm]. r_1354_28_complex_formation, no gene assigned.
- KLMA_70384_folding [cell envelope] => r 1356 26 complex [cytoplasm]. r_1356_26_complex_formation, no gene assigned.
- KLMA_70384_folding [cell envelope] => r 1357 29 complex [cytoplasm]. r_1357_29_complex_formation, no gene assigned.
- KLMA_70384_folding [cell envelope] => r 1361 28 complex [cytoplasm]. r_1361_28_complex_formation, no gene assigned.
- KLMA_70384_folding [cell envelope] => r 1363 29 complex [cytoplasm]. r_1363_29_complex_formation, no gene assigned.
- KLMA_70384_folding [cell envelope] => r 1364 27 complex [cytoplasm]. r_1364_27_complex_formation, no gene assigned.
- KLMA_70384_folding [cell envelope] => r 1365 31 complex [cytoplasm]. r_1365_31_complex_formation, no gene assigned.
- KLMA_70384_folding [cell envelope] => r 1367 29 complex [cytoplasm]. r_1367_29_complex_formation, no gene assigned.
- KLMA_70384_folding [cell envelope] => r 1368 27 complex [cytoplasm]. r_1368_27_complex_formation, no gene assigned.
- KLMA_70384_folding [cell envelope] => r 1369 28 complex [cytoplasm]. r_1369_28_complex_formation, no gene assigned.
- KLMA_70384_folding [cell envelope] => r 1371 28 complex [cytoplasm]. r_1371_28_complex_formation, no gene assigned.
- KLMA_70384_folding [cell envelope] => r 1373 28 complex [cytoplasm]. r_1373_28_complex_formation, no gene assigned.
- KLMA_70384_folding [cell envelope] => r 1374 27 complex [cytoplasm]. r_1374_27_complex_formation, no gene assigned.
- KLMA_70384_folding [cell envelope] => r 1375 28 complex [cytoplasm]. r_1375_28_complex_formation, no gene assigned.
- KLMA_70384_folding [cell envelope] => r 1376 27 complex [cytoplasm]. r_1376_27_complex_formation, no gene assigned.
- KLMA_70384_folding [cell envelope] => r 1377 29 complex [cytoplasm]. r_1377_29_complex_formation, no gene assigned.
- KLMA_70384_folding [cell envelope] => r 1378 29 complex [cytoplasm]. r_1378_29_complex_formation, no gene assigned.
- KLMA_70384_folding [cell envelope] => r 1379 28 complex [cytoplasm]. r_1379_28_complex_formation, no gene assigned.
- KLMA_70384_folding [cell envelope] => r 1394 10 fwd complex [cytoplasm]. r_1394_10_fwd_complex_formation, no gene assigned.
- KLMA_70384_folding [cell envelope] => r 1394 10 rvs complex [cytoplasm]. r_1394_10_rvs_complex_formation, no gene assigned.
- KLMA_70384_folding [cell envelope] => r 1401 27 complex [cytoplasm]. r_1401_27_complex_formation, no gene assigned.
- KLMA_70384_folding [cell envelope] => r 1402 27 complex [cytoplasm]. r_1402_27_complex_formation, no gene assigned.
- KLMA_70384_folding [cell envelope] => r 1403 27 complex [cytoplasm]. r_1403_27_complex_formation, no gene assigned.
- KLMA_70384_folding [cell envelope] => r 1559 27 complex [cytoplasm]. r_1559_27_complex_formation, no gene assigned.
- KLMA_70384_folding [cell envelope] => r 1560 27 complex [cytoplasm]. r_1560_27_complex_formation, no gene assigned.
- KLMA 70424 peptide [cytoplasm] => KLMA_70424_peptide [vacuolar membrane]. Importing KLMA_70424 into vm, no gene assigned.
- KLMA_70424_subunit [vacuolar membrane] => KLMA 70424 subunit [cytoplasm]. export KLMA_70424 subunit from vm, no gene assigned.
- KLMA 70426 peptide [cytoplasm] => KLMA 70426 peptide [peroxisome]. Importing KLMA_70426 into p, no gene assigned.
- KLMA 70426 subunit [peroxisome] => KLMA 70426 subunit [cytoplasm]. export KLMA_70426 subunit from p, no gene assigned.
- H2O [cytoplasm] + KLMA 70427 translocate 3 [cytoplasm] => KLMA_70427 [endoplasmic reticulum] + KLMA_70427_sp [endoplasmic reticulum]. KLMA_70427 Signal peptidase, no gene assigned.
- 3 Glucose(3)Mannose(9)GlucoseNAc(2)-PP-dolichol [endoplasmic reticulum] + KLMA_70427 [endoplasmic reticulum] => 3 dolichyl phosphate[endoplasmic reticulum] + KLMA_70427_G3M9 [endoplasmic reticulum]. KLMA_70427_ERNG_NG_OSTC_complex ER N-glycosylation, no gene assigned.
- KLMA_70427_sp [endoplasmic reticulum] => KLMA 70427 sp [cytoplasm]. KLMA_70427_export sp to cytosol, no gene assigned.
- 8 Ubiquitin for Transfer [cytoplasm] + KLMA_70427_M9_misf_G5 [endoplasmic reticulum] => 8 Ubiquitin [cytoplasm] + KLMA 70427 M9 misf G6 [cytoplasm]. KLMA_70427_M9_Survaliancecplx formation of misfoled protein_Yos9p_Hrd1p_Hrd3p, no gene assigned.
- KLMA 70427 M9 misf G6 [cytoplasm] => 6 N-acetyl-alpha-D-glucosamine 1-phosphate [cytoplasm] + 21 D-mannose [endoplasmic reticulum] + KLMA 70427 misfolding [cytoplasm]. KLMA 70427 M9 ERAD sec Dsk2p Rad23p Png1p Uba1p complex, no gene assigned.
- KLMA 70429 peptide [cytoplasm] => KLMA 70429 peptide [mitochondrion]. Importing KLMA_70429 into m, no gene assigned.
- KLMA 70429 subunit [mitochondrion] => KLMA 70429 subunit [cytoplasm]. export KLMA_70429 subunit from m, no gene assigned.
- 18 ATP [cytoplasm] + 18 H2O [cytoplasm] + KLMA 70436 translocate 3 [cytoplasm] => 18 H+ [cytoplasm] + 18 ADP [cytoplasm] + 18 phosphate [cytoplasm] + KLMA_70436 [endoplasmic reticulum]. KLMA_70436_Post_translation_PSTA_sec_BIP_NEFS_complex, no gene assigned.
- 8 Ubiquitin for Transfer [cytoplasm] + KLMA_70436_misf_G5 [endoplasmic reticulum] => 8 Ubiquitin [cytoplasm] + KLMA 70436 misf G6 [cytoplasm]. KLMA_70436_Survaliancecplx formation of misfoled protein_Yos9p_Hrd1p_Hrd3p, no gene assigned.
- H2O [cytoplasm] + GTP [cytoplasm] + KLMA 70436 mature[Golgi] [Golgi] => H+ [cytoplasm] + phosphate [cytoplasm] + GDP [cytoplasm] + KLMA_70436_folding [cell envelope]. KLMA 70436 mature LDSV Arf1p Sec3p Sec5p Sec6p Sec8p Sec10p Sec15p Exo70p Exo84p Sec4p Chc1p Clc1p, no gene assigned.
- KLMA_70436_folding [cell envelope] => r 1393 1 complex [cytoplasm]. r_1393_1_complex_formation, no gene assigned.
- KLMA_70436_folding [cell envelope] => r 1427 1 fwd complex [cytoplasm]. r_1427_1_fwd_complex_formation, no gene assigned.
- KLMA_70436_folding [cell envelope] => r 1427 1 rvs complex [cytoplasm]. r_1427_1_rvs_complex_formation, no gene assigned.
- KLMA_70436_folding [cell envelope] => r 1443 1 fwd complex [cytoplasm]. r_1443_1_fwd_complex_formation, no gene assigned.
- KLMA_70436_folding [cell envelope] => r 1443 1 rvs complex [cytoplasm]. r_1443_1_rvs_complex_formation, no gene assigned.
- KLMA 70443 peptide [cytoplasm] => KLMA 70443 peptide [mitochondrion]. Importing KLMA_70443 into m, no gene assigned.
- KLMA 70443 subunit [mitochondrion] => KLMA 70443 subunit [cytoplasm]. export KLMA_70443 subunit from m, no gene assigned.
- KLMA 70444 peptide [cytoplasm] => KLMA 70444 peptide [mitochondrion]. Importing KLMA_70444 into m, no gene assigned.
- KLMA 70444 subunit [mitochondrion] => KLMA 70444 subunit [cytoplasm]. export KLMA_70444 subunit from m, no gene assigned.
- KLMA 70448 peptide [cytoplasm] => KLMA 70448 peptide [nucleus]. Importing KLMA_70448 into n, no gene assigned.
- KLMA 70448 subunit [nucleus] => KLMA 70448 subunit [cytoplasm]. export KLMA_70448 subunit from n, no gene assigned.
- 7 ATP [cytoplasm] + 7 H2O [cytoplasm] + KLMA 70455 translocate 3 [cytoplasm] => 7 H+ [cytoplasm] + 7 ADP [cytoplasm] + 7 phosphate [cytoplasm] + KLMA_70455 [endoplasmic reticulum]. KLMA_70455_Post_translation_PSTA_sec_BIP_NEFS_complex, no gene assigned.
- 8 Ubiquitin for Transfer [cytoplasm] + KLMA_70455_misf_G5 [endoplasmic reticulum] => 8 Ubiquitin [cytoplasm] + KLMA 70455 misf G6 [cytoplasm]. KLMA_70455_Survaliancecplx formation of misfoled protein_Yos9p_Hrd1p_Hrd3p, no gene assigned.
- H2O [cytoplasm] + GTP [cytoplasm] + KLMA 70455 mature[Golgi] [Golgi] => H+ [cytoplasm] + phosphate [cytoplasm] + GDP [cytoplasm] + KLMA_70455_folding [cell envelope]. KLMA 70455 mature LDSV Arf1p Sec3p Sec5p Sec6p Sec8p Sec10p Sec15p Exo70p Exo84p Sec4p Chc1p Clc1p, no gene assigned.
- KLMA_70455_folding [cell envelope] => r 1554 3 fwd complex [cytoplasm]. r_1554_3_fwd_complex_formation, no gene assigned.
- KLMA_70455_folding [cell envelope] => r 1554 3 rvs complex [cytoplasm]. r_1554_3_rvs_complex_formation, no gene assigned.
- KLMA_70455_folding [cell envelope] => r 1563 3 fwd complex [cytoplasm]. r_1563_3_fwd_complex_formation, no gene assigned.
- KLMA_70455_folding [cell envelope] => r 1563 3 rvs complex [cytoplasm]. r_1563_3_rvs_complex_formation, no gene assigned.
- H2O [cytoplasm] + KLMA 70456 translocate 3 [cytoplasm] => KLMA_70456 [endoplasmic reticulum] + KLMA_70456_sp [endoplasmic reticulum]. KLMA_70456 Signal peptidase, no gene assigned.
- 5 Glucose(3)Mannose(9)GlucoseNAc(2)-PP-dolichol [endoplasmic reticulum] + KLMA_70456 [endoplasmic reticulum] => 5 dolichyl phosphate[endoplasmic reticulum] + KLMA_70456_G3M9 [endoplasmic reticulum]. KLMA_70456_ERNG_NG_OSTC_complex ER N-glycosylation, no gene assigned.
- KLMA_70456_sp [endoplasmic reticulum] => KLMA 70456 sp [cytoplasm]. KLMA_70456_export sp to cytosol, no gene assigned.
- 8 Ubiquitin for Transfer [cytoplasm] + KLMA_70456_M9_misf_G5 [endoplasmic reticulum] => 8 Ubiquitin [cytoplasm] + KLMA 70456 M9 misf G6 [cytoplasm]. KLMA_70456_M9_Survaliancecplx formation of misfoled protein_Yos9p_Hrd1p_Hrd3p, no gene assigned.
- KLMA 70456 M9 misf G6 [cytoplasm] => 10 N-acetyl-alpha-D-glucosamine 1-phosphate [cytoplasm] + 35 D-mannose [endoplasmic reticulum] + KLMA 70456 misfolding [cytoplasm]. KLMA 70456 M9 ERAD sec Dsk2p Rad23p Png1p Uba1p complex, no gene assigned.
- H2O [cytoplasm] + GTP [cytoplasm] + KLMA 70456 M8 GNG G4 mature[Golgi] [Golgi] => H+ [cytoplasm] + phosphate [cytoplasm] + GDP [cytoplasm] + KLMA_70456_folding [cell envelope]. KLMA 70456 M8 GNG G4 mature LDSV Arf1p Sec3p Sec5p Sec6p Sec8p Sec10p Sec15p Exo70p Exo84p Sec4p Chc1p Clc1p, no gene assigned.
- KLMA_70456_folding [cell envelope] => r 1176 4 fwd complex [cytoplasm]. r_1176_4_fwd_complex_formation, no gene assigned.
- KLMA_70456_folding [cell envelope] => r 1176 4 rvs complex [cytoplasm]. r_1176_4_rvs_complex_formation, no gene assigned.
- H2O [cytoplasm] + KLMA 70459 translocate 3 [cytoplasm] => KLMA_70459 [endoplasmic reticulum] + KLMA_70459_sp [endoplasmic reticulum]. KLMA_70459 Signal peptidase, no gene assigned.
- KLMA_70459_sp [endoplasmic reticulum] => KLMA 70459 sp [cytoplasm]. KLMA_70459_export sp to cytosol, no gene assigned.
- 8 Ubiquitin for Transfer [cytoplasm] + KLMA_70459_misf_G5 [endoplasmic reticulum] => 8 Ubiquitin [cytoplasm] + KLMA 70459 misf G6 [cytoplasm]. KLMA_70459_Survaliancecplx formation of misfoled protein_Yos9p_Hrd1p_Hrd3p, no gene assigned.
- H2O [cytoplasm] + GTP [cytoplasm] + KLMA 70459 mature[Golgi] [Golgi] => H+ [cytoplasm] + phosphate [cytoplasm] + GDP [cytoplasm] + KLMA_70459_folding [cell envelope]. KLMA 70459 mature LDSV Arf1p Sec3p Sec5p Sec6p Sec8p Sec10p Sec15p Exo70p Exo84p Sec4p Chc1p Clc1p, no gene assigned.
- KLMA_70459_folding [cell envelope] => r 1389 5 fwd complex [cytoplasm]. r_1389_5_fwd_complex_formation, no gene assigned.
- KLMA_70459_folding [cell envelope] => r 1389 5 rvs complex [cytoplasm]. r_1389_5_rvs_complex_formation, no gene assigned.
- KLMA_70459_folding [cell envelope] => r 1703 4 complex [cytoplasm]. r_1703_4_complex_formation, no gene assigned.
- 13 ATP [cytoplasm] + 13 H2O [cytoplasm] + KLMA 70462 translocate 3 [cytoplasm] => 13 H+ [cytoplasm] + 13 ADP [cytoplasm] + 13 phosphate [cytoplasm] + KLMA_70462 [endoplasmic reticulum]. KLMA_70462_Post_translation_PSTA_sec_BIP_NEFS_complex, no gene assigned.
- 8 Ubiquitin for Transfer [cytoplasm] + KLMA_70462_misf_G5 [endoplasmic reticulum] => 8 Ubiquitin [cytoplasm] + KLMA 70462 misf G6 [cytoplasm]. KLMA_70462_Survaliancecplx formation of misfoled protein_Yos9p_Hrd1p_Hrd3p, no gene assigned.
- H2O [cytoplasm] + GTP [cytoplasm] + KLMA 70462 mature[Golgi] [Golgi] => H+ [cytoplasm] + phosphate [cytoplasm] + GDP [cytoplasm] + KLMA_70462_folding [cell envelope]. KLMA 70462 mature LDSV Arf1p Sec3p Sec5p Sec6p Sec8p Sec10p Sec15p Exo70p Exo84p Sec4p Chc1p Clc1p, no gene assigned.
- KLMA_70462_folding [cell envelope] => r 1320 4 complex [cytoplasm]. r_1320_4_complex_formation, no gene assigned.
- KLMA_70462_folding [cell envelope] => r 1329 4 complex [cytoplasm]. r_1329_4_complex_formation, no gene assigned.
- KLMA_70462_folding [cell envelope] => r 1351 4 complex [cytoplasm]. r_1351_4_complex_formation, no gene assigned.
- KLMA_70462_folding [cell envelope] => r 1386 4 complex [cytoplasm]. r_1386_4_complex_formation, no gene assigned.
- KLMA_70462_folding [cell envelope] => r 1387 4 complex [cytoplasm]. r_1387_4_complex_formation, no gene assigned.
- H2O [cytoplasm] + KLMA 80005 translocate 3 [cytoplasm] => KLMA_80005 [endoplasmic reticulum] + KLMA_80005_sp [endoplasmic reticulum]. KLMA_80005 Signal peptidase, no gene assigned.
- Glucose(3)Mannose(9)GlucoseNAc(2)-PP-dolichol [endoplasmic reticulum] + KLMA_80005 [endoplasmic reticulum] => dolichyl phosphate[endoplasmic reticulum] + KLMA_80005_G3M9 [endoplasmic reticulum]. KLMA_80005_ERNG_NG_OSTC_complex ER N-glycosylation, no gene assigned.
- KLMA_80005_sp [endoplasmic reticulum] => KLMA 80005 sp [cytoplasm]. KLMA_80005_export sp to cytosol, no gene assigned.
- 8 Ubiquitin for Transfer [cytoplasm] + KLMA_80005_M9_misf_G5 [endoplasmic reticulum] => 8 Ubiquitin [cytoplasm] + KLMA 80005 M9 misf G6 [cytoplasm]. KLMA_80005_M9_Survaliancecplx formation of misfoled protein_Yos9p_Hrd1p_Hrd3p, no gene assigned.
- KLMA 80005 M9 misf G6 [cytoplasm] => 2 N-acetyl-alpha-D-glucosamine 1-phosphate [cytoplasm] + 7 D-mannose [endoplasmic reticulum] + KLMA 80005 misfolding [cytoplasm]. KLMA 80005 M9 ERAD sec Dsk2p Rad23p Png1p Uba1p complex, no gene assigned.
- H2O [cytoplasm] + GTP [cytoplasm] + KLMA 80005 M8 GNG G4 mature[Golgi] [Golgi] => H+ [cytoplasm] + phosphate [cytoplasm] + GDP [cytoplasm] + KLMA_80005_folding [cell envelope]. KLMA 80005 M8 GNG G4 mature LDSV Arf1p Sec3p Sec5p Sec6p Sec8p Sec10p Sec15p Exo70p Exo84p Sec4p Chc1p Clc1p, no gene assigned.
- KLMA_80005_folding [cell envelope] => r 1321 17 fwd complex [cytoplasm]. r_1321_17_fwd_complex_formation, no gene assigned.
- KLMA_80005_folding [cell envelope] => r 1321 17 rvs complex [cytoplasm]. r_1321_17_rvs_complex_formation, no gene assigned.
- KLMA_80005_folding [cell envelope] => r 1323 17 fwd complex [cytoplasm]. r_1323_17_fwd_complex_formation, no gene assigned.
- KLMA_80005_folding [cell envelope] => r 1323 17 rvs complex [cytoplasm]. r_1323_17_rvs_complex_formation, no gene assigned.
- KLMA_80005_folding [cell envelope] => r 1324 17 fwd complex [cytoplasm]. r_1324_17_fwd_complex_formation, no gene assigned.
- KLMA_80005_folding [cell envelope] => r 1324 17 rvs complex [cytoplasm]. r_1324_17_rvs_complex_formation, no gene assigned.
- KLMA_80005_folding [cell envelope] => r 1331 17 fwd complex [cytoplasm]. r_1331_17_fwd_complex_formation, no gene assigned.
- KLMA_80005_folding [cell envelope] => r 1331 17 rvs complex [cytoplasm]. r_1331_17_rvs_complex_formation, no gene assigned.
- KLMA_80005_folding [cell envelope] => r 1334 17 fwd complex [cytoplasm]. r_1334_17_fwd_complex_formation, no gene assigned.
- KLMA_80005_folding [cell envelope] => r 1334 17 rvs complex [cytoplasm]. r_1334_17_rvs_complex_formation, no gene assigned.
- KLMA_80005_folding [cell envelope] => r 1335 17 fwd complex [cytoplasm]. r_1335_17_fwd_complex_formation, no gene assigned.
- KLMA_80005_folding [cell envelope] => r 1335 17 rvs complex [cytoplasm]. r_1335_17_rvs_complex_formation, no gene assigned.
- KLMA_80005_folding [cell envelope] => r 1336 17 fwd complex [cytoplasm]. r_1336_17_fwd_complex_formation, no gene assigned.
- KLMA_80005_folding [cell envelope] => r 1336 17 rvs complex [cytoplasm]. r_1336_17_rvs_complex_formation, no gene assigned.
- KLMA_80005_folding [cell envelope] => r 1337 17 fwd complex [cytoplasm]. r_1337_17_fwd_complex_formation, no gene assigned.
- KLMA_80005_folding [cell envelope] => r 1337 17 rvs complex [cytoplasm]. r_1337_17_rvs_complex_formation, no gene assigned.
- KLMA_80005_folding [cell envelope] => r 1338 17 fwd complex [cytoplasm]. r_1338_17_fwd_complex_formation, no gene assigned.
- KLMA_80005_folding [cell envelope] => r 1338 17 rvs complex [cytoplasm]. r_1338_17_rvs_complex_formation, no gene assigned.
- KLMA_80005_folding [cell envelope] => r 1339 17 fwd complex [cytoplasm]. r_1339_17_fwd_complex_formation, no gene assigned.
- KLMA_80005_folding [cell envelope] => r 1339 17 rvs complex [cytoplasm]. r_1339_17_rvs_complex_formation, no gene assigned.
- KLMA_80005_folding [cell envelope] => r 1343 17 fwd complex [cytoplasm]. r_1343_17_fwd_complex_formation, no gene assigned.
- KLMA_80005_folding [cell envelope] => r 1343 17 rvs complex [cytoplasm]. r_1343_17_rvs_complex_formation, no gene assigned.
- KLMA_80005_folding [cell envelope] => r 1344 17 fwd complex [cytoplasm]. r_1344_17_fwd_complex_formation, no gene assigned.
- KLMA_80005_folding [cell envelope] => r 1344 17 rvs complex [cytoplasm]. r_1344_17_rvs_complex_formation, no gene assigned.
- KLMA_80005_folding [cell envelope] => r 1350 17 fwd complex [cytoplasm]. r_1350_17_fwd_complex_formation, no gene assigned.
- KLMA_80005_folding [cell envelope] => r 1350 17 rvs complex [cytoplasm]. r_1350_17_rvs_complex_formation, no gene assigned.
- KLMA_80005_folding [cell envelope] => r 1355 17 fwd complex [cytoplasm]. r_1355_17_fwd_complex_formation, no gene assigned.
- KLMA_80005_folding [cell envelope] => r 1355 17 rvs complex [cytoplasm]. r_1355_17_rvs_complex_formation, no gene assigned.
- KLMA_80005_folding [cell envelope] => r 1380 15 fwd complex [cytoplasm]. r_1380_15_fwd_complex_formation, no gene assigned.
- KLMA_80005_folding [cell envelope] => r 1380 15 rvs complex [cytoplasm]. r_1380_15_rvs_complex_formation, no gene assigned.
- KLMA_80005_folding [cell envelope] => r 1381 15 fwd complex [cytoplasm]. r_1381_15_fwd_complex_formation, no gene assigned.
- KLMA_80005_folding [cell envelope] => r 1381 15 rvs complex [cytoplasm]. r_1381_15_rvs_complex_formation, no gene assigned.
- KLMA_80005_folding [cell envelope] => r 1382 18 fwd complex [cytoplasm]. r_1382_18_fwd_complex_formation, no gene assigned.
- KLMA_80005_folding [cell envelope] => r 1382 18 rvs complex [cytoplasm]. r_1382_18_rvs_complex_formation, no gene assigned.
- KLMA_80005_folding [cell envelope] => r 1390 17 fwd complex [cytoplasm]. r_1390_17_fwd_complex_formation, no gene assigned.
- KLMA_80005_folding [cell envelope] => r 1390 17 rvs complex [cytoplasm]. r_1390_17_rvs_complex_formation, no gene assigned.
- KLMA_80005_folding [cell envelope] => r 1398 17 fwd complex [cytoplasm]. r_1398_17_fwd_complex_formation, no gene assigned.
- KLMA_80005_folding [cell envelope] => r 1398 17 rvs complex [cytoplasm]. r_1398_17_rvs_complex_formation, no gene assigned.
- KLMA_80005_folding [cell envelope] => r 1562 17 fwd complex [cytoplasm]. r_1562_17_fwd_complex_formation, no gene assigned.
- KLMA_80005_folding [cell envelope] => r 1562 17 rvs complex [cytoplasm]. r_1562_17_rvs_complex_formation, no gene assigned.
- KLMA_80005_folding [cell envelope] => r 1568 17 fwd complex [cytoplasm]. r_1568_17_fwd_complex_formation, no gene assigned.
- KLMA_80005_folding [cell envelope] => r 1568 17 rvs complex [cytoplasm]. r_1568_17_rvs_complex_formation, no gene assigned.
- KLMA_80005_folding [cell envelope] => r 1569 17 fwd complex [cytoplasm]. r_1569_17_fwd_complex_formation, no gene assigned.
- KLMA_80005_folding [cell envelope] => r 1569 17 rvs complex [cytoplasm]. r_1569_17_rvs_complex_formation, no gene assigned.
- KLMA_80005_folding [cell envelope] => r 1585 17 fwd complex [cytoplasm]. r_1585_17_fwd_complex_formation, no gene assigned.
- KLMA_80005_folding [cell envelope] => r 1585 17 rvs complex [cytoplasm]. r_1585_17_rvs_complex_formation, no gene assigned.
- KLMA_80005_folding [cell envelope] => r 1586 17 fwd complex [cytoplasm]. r_1586_17_fwd_complex_formation, no gene assigned.
- KLMA_80005_folding [cell envelope] => r 1586 17 rvs complex [cytoplasm]. r_1586_17_rvs_complex_formation, no gene assigned.
- KLMA_80005_folding [cell envelope] => r 1588 17 fwd complex [cytoplasm]. r_1588_17_fwd_complex_formation, no gene assigned.
- KLMA_80005_folding [cell envelope] => r 1588 17 rvs complex [cytoplasm]. r_1588_17_rvs_complex_formation, no gene assigned.
- 14 ATP [cytoplasm] + 14 H2O [cytoplasm] + KLMA 80006 translocate 3 [cytoplasm] => 14 H+ [cytoplasm] + 14 ADP [cytoplasm] + 14 phosphate [cytoplasm] + KLMA_80006 [endoplasmic reticulum]. KLMA_80006_Post_translation_PSTA_sec_BIP_NEFS_complex, no gene assigned.
- 8 Ubiquitin for Transfer [cytoplasm] + KLMA_80006_misf_G5 [endoplasmic reticulum] => 8 Ubiquitin [cytoplasm] + KLMA 80006 misf G6 [cytoplasm]. KLMA_80006_Survaliancecplx formation of misfoled protein_Yos9p_Hrd1p_Hrd3p, no gene assigned.
- H2O [cytoplasm] + GTP [cytoplasm] + KLMA 80006 mature[Golgi] [Golgi] => H+ [cytoplasm] + phosphate [cytoplasm] + GDP [cytoplasm] + KLMA_80006_folding [cell envelope]. KLMA 80006 mature LDSV Arf1p Sec3p Sec5p Sec6p Sec8p Sec10p Sec15p Exo70p Exo84p Sec4p Chc1p Clc1p, no gene assigned.
- KLMA_80006_folding [cell envelope] => r 1318 28 complex [cytoplasm]. r_1318_28_complex_formation, no gene assigned.
- KLMA_80006_folding [cell envelope] => r 1319 28 fwd complex [cytoplasm]. r_1319_28_fwd_complex_formation, no gene assigned.
- KLMA_80006_folding [cell envelope] => r 1319 28 rvs complex [cytoplasm]. r_1319_28_rvs_complex_formation, no gene assigned.
- KLMA_80006_folding [cell envelope] => r 1327 28 complex [cytoplasm]. r_1327_28_complex_formation, no gene assigned.
- KLMA_80006_folding [cell envelope] => r 1330 28 complex [cytoplasm]. r_1330_28_complex_formation, no gene assigned.